One subsystem of 397_or_mb1_mdr_rdr_dp_mb2_lib_bz_fix (JorgeAEP/JorgeEspejel_MasterThesis), a genome-scale metabolic model of an organism or community that the file does not name: 8 reactions and 13 genes.
The model file names no subsystems; reactions are grouped by the subsystem or pathway that their identifiers have in BiGG, VMH, KEGG or MetaCyc, so a group may be only a fragment of its pathway.

1. Citryl-L2,3-diamino-propionic acid Synthase
   2,3-diaminopropionate + ATP + Citrate + H2O => ADP + Citryl-L2,3-diamino-propionic acid + Phosphate + H+  (cytosol)
   Genes: NHOLFE_03809

2. Citryl-L2,3-diamino-propionic acid decarboxylase
   Citryl-L2,3-diamino-propionic acid => Citrl-diaminoethane + CO2  (cytosol)
   Genes: NHOLFE_03810

3. L-2,3-diaminopropionyl-citryl-diaminoethane Synthase
   ATP + Citrate + H2O + Citrl-diaminoethane => AMP + H+ + Diphosphate + L-2,3-diaminopropionyl-citryl-diaminoethane  (cytosol)
   Genes: NHOLFE_03812

4. Staphyloferrin B Synthase
   2-Oxoglutarate + ATP + H2O + L-2,3-diaminopropionyl-citryl-diaminoethane => AMP + H+ + Diphosphate + Staphyloferrin B  (cytosol)
   Genes: NHOLFE_03815

5. Nucleotide phosphatase
   Nicotinate D-ribonucleoside + Phosphate <=> Nicotinate + Alpha-D-Ribose 1-phosphate + H+  (cytosol)

6. Staphyloferrin A Mediated Iron Acquisition
   Iron (Fe3+) + Staphyloferrin A <=> Iron bound extracellular staphyloferrin A  (extracellular space)
   Genes: NHOLFE_03816

7. Staphyloferrin B Mediated Iron Acquisition
   Iron (Fe3+) + Staphyloferrin B <=> Iron bound extracellular staphyloferrin B  (extracellular space)
   Genes: NHOLFE_03816

8. Hydrogen peroxide reductase (thioredoxin), EC 1.11.1.15, 1.11.1.16
   Hydrogen peroxide + Reduced thioredoxin => 2 H2O + Oxidized thioredoxin  (cytosol)
   Genes: NHOLFE_02418 or NHOLFE_02615 or NHOLFE_02692 or (NHOLFE_00255 and NHOLFE_05544) or (NHOLFE_01027 and NHOLFE_05544) or (NHOLFE_01452 and NHOLFE_05544) or (NHOLFE_02091 and NHOLFE_02418)

Subsystem: Cofactor and Prosthetic Group Metabolism